Taurine and hypotaurine metabolism in Lactococcus lactis subsp. cremoris (strain MG1363)
Subsystem of Path2Models BMID000000141511, a genome-scale metabolic model of Lactococcus lactis subsp. cremoris (strain MG1363). It holds 6 reactions and 7 genes.
The model assigns no subsystems; reactions are grouped by the KEGG pathway of their KEGG reaction, so a group may be only a fragment of its pathway. Arrows are two-way because the pipeline did not curate directions.

- CoA + acetyl phosphate(2-) <-> acetyl-CoA(4-) + phosphate in the intracellular. acetyl-CoA:phosphate acetyltransferase (EC 2.3.1.8), encoded by llmg_0763.
- H(+) + L-cysteate(1-) <-> CO(2) + taurine in the intracellular. 3-Sulfo-L-alanine carboxy-lyase (taurine-forming) (EC 4.1.1.-, 4.1.1.15, 4.1.1.29), encoded by llmg_1179.
- H(+) + 3-sulfino-L-alanine <-> CO(2) + hypotaurine zwitterion in the intracellular. 3-Sulfino-L-alanine carboxy-lyase (EC 4.1.1.15, 4.1.1.29), encoded by llmg_1179.
- acetyl phosphate(2-) + ADP <-> acetate + ATP in the intracellular. ATP:acetate phosphotransferase (EC 2.7.2.1, 2.7.2.15), encoded by llmg_2288 or llmg_2289.
- H2O + NAD(+) + L-glutamate <-> H(+) + NADH(2-) + NH4(+) + 2-oxoglutarate in the intracellular. L-glutamate:NAD+ oxidoreductase (deaminating) (EC 1.4.1.2, 1.4.1.3, 1.4.1.4), encoded by llmg_1183 or llmg_1184.
- H2O + L-alanine zwitterion + NAD(+) <-> H(+) + NADH(2-) + NH4(+) + pyruvate in the intracellular. L-Alanine:NAD+ oxidoreductase (deaminating) (EC 1.4.1.1), encoded by llmg_0171.